One subsystem of SRR9274835.asm1 (Gibbons-Lab/2021_microbiome_course_data), a genome-scale metabolic model of an organism or community that the file does not name: 5 reactions and 3 genes.
The model file names no subsystems; reactions are grouped by the subsystem or pathway that their identifiers have in BiGG, VMH, KEGG or MetaCyc, so a group may be only a fragment of its pathway.

- H2O + Salicin 6-phosphate <=> 2-(Hydroxymethyl)phenol + Beta D glucose 6 phosphate in the cytosol. Salicin 6-phosphate glucohydrolase, encoded by k141_292_77.
- H+ + Pyruvate + Thiamine diphosphate => CO2 + Hydroxy ethyl Thiamin diphosphate in the cytosol. Acetolactate synthase (EC 2.2.1.6), encoded by k141_238_16.
- FADH2 + Menaquinone 7 => FAD + Menaquinol 7 in the cytosol. FADH2 dehydrogenase (menaquinone 7 as acceptor), no gene assigned.
- Glyceraldehyde 3-phosphate + NAD+ + Phosphate => 3-Phospho-D-glyceroyl phosphate + NADH + H+ in the cytosol. Glyceraldehyde-3-phosphate dehydrogenase, encoded by k141_381_200.
- ATP + D-Ribulose => ADP + D-Ribulose 5-phosphate + H+ in the cytosol. D-ribulokinase (reversible), no gene assigned.

Subsystem: Energy Production and Conversion